Pathway: Riboflavin metabolism - Trueperella pyogenes TP8
KEGG pathway tpyo00740
Organism: Trueperella pyogenes TP8 (Prokaryotes > Bacteria > Actinomycetota > Trueperella)
Genes are placed on KEGG's reference pathway by orthology. The organism may not use every step.
Class: Metabolism > Metabolism of cofactors and vitamins

[Reactions]
  Riboflavin => FMN. ATP + Riboflavin <=> ADP + FMN (R00549, EC 2.7.1.26). Catalysed by riboflavin kinase / FMN adenylyltransferase: X956_06890.
  FMN => FAD. ATP + FMN <=> Diphosphate + FAD (R00161, EC 2.7.7.2). Catalysed by riboflavin kinase / FMN adenylyltransferase: X956_06890.
  FMN => Reduced FMN. Reduced FMN + NADP+ <=> FMN + NADPH + H+ (R05706, EC 1.5.1.38). Catalysed by FMN reductase: X956_07690.
